One subsystem of Generated by homology with MetaCyc database (JunGeng/Microbiota-D3), a genome-scale metabolic model of an organism or community that the file does not name: 5 reactions and 6 genes.

- D-glyceraldehyde 3-phosphate + NAD+ + phosphate <-> 3-phospho-D-glyceroyl-phosphate + NADH + H+ in the system. glyceraldehyde-3-phosphate dehydrogenase;NAD-dependent glyceraldehyde-3-phosphate dehydrogenase;NAD+-dependent glyceraldehyde-3-phosphate dehydrogenase;glyceraldehyde 3-phosphate dehydrogenase (EC 1.2.1.12), encoded by WP_005354788.1.
- ATP + 3-phospho-D-glycerate <-> ADP + 3-phospho-D-glyceroyl-phosphate in the system. phosphoglycerate kinase;3-phosphoglycerate kinase (EC 2.7.2.3), encoded by WP_005357440.1.
- 2-phospho-D-glycerate <-> 3-phospho-D-glycerate in the system. 2,3-bisphosphoglycerate-independent phosphoglycerate mutase;2,3-bisphosphoglycerate-dependent phosphoglycerate mutase;cofactor-independent phosphoglycerate mutase (EC 5.4.2.12), encoded by WP_005357434.1 or WP_015567038.1.
- D-glyceraldehyde 3-phosphate <-> glycerone phosphate in the system. triose phosphate isomerase;D-glyceraldehyde-3-phosphate aldose-ketose-isomerase;triosephosphate isomerase;triose-phosphate isomerase (EC 5.3.1.1), encoded by WP_005357436.1.
- ADP + phosphoenolpyruvate + H+ -> ATP + pyruvate in the system. pyruvate kinase (EC 2.7.1.40), encoded by WP_005357787.1.

Genes: WP_005354788.1, WP_005357434.1, WP_015567038.1, WP_005357436.1, WP_005357440.1, WP_005357787.1

Subsystem: glycerol degradation to butanol